Retinol metabolism in Neisseria meningitidis LNP21362
Subsystem of 1386087.3 (emmamglass/PATHGENN), a genome-scale metabolic model of Neisseria meningitidis LNP21362. It holds 3 reactions and 3 genes.
The model file names no subsystems; reactions are grouped by the subsystem or pathway that their identifiers have in BiGG, VMH, KEGG or MetaCyc, so a group may be only a fragment of its pathway.
Gene identifiers with a prefix, such as evi:Echvi_3364, appear to be sequence matches in KEGG and can belong to other species.

- 9-cis-Retinol + NADP ⇌ 9-cis-Retinal + NADPH + H+ in the cytosol. rxn11894 (EC 1.1.1.-), encoded by evi:Echvi_3364.
- Retinol + NADP ⇌ Retinal + NADPH + H+ in the cytosol. Retinol: Nadp+ Oxidoreductase (EC 1.1.1.-, 1.1.1.300), encoded by evi:Echvi_3364.
- NAD + Retinol ⇌ NADH + H+ + Retinal in the cytosol. Retinol Dehydrogenase (EC 1.1.1.1, 1.1.1.105), encoded by nme:NMB1304 or nmn:NMCC_0488.